One subsystem of Path2Models BMID000000142525, a genome-scale metabolic model of Listeria monocytogenes ATCC 19117: 1 reaction and 1 gene.
The model assigns no subsystems; reactions are grouped by the KEGG pathway of their KEGG reaction, so a group may be only a fragment of its pathway. Arrows are two-way because the pipeline did not curate directions.

1. chorismate hydroxymutase, EC 5.4.4.2, 5.4.99.6
   chorismate(2-) <=> isochorismate(2-)  (intracellular)
   Genes: LMOATCC19117_1691

Subsystem: Biosynthesis of siderophore group nonribosomal peptides